bin34.mdl (vicru93/Community-scale-metabolic-modelling-in-AD): Nicotinate and nicotinamide metabolism
Organism: an organism or community that the file does not name
6 reactions and 12 genes.
The model file names no subsystems; reactions are grouped by the subsystem or pathway that their identifiers have in BiGG, VMH, KEGG or MetaCyc, so a group may be only a fragment of its pathway.

reaction | equation | compartment | EC | gene rule | PMID
rxn02402_c0: Nicotinate-nucleotide:pyrophosphate phosphoribosyltransferase (carboxylating) | H+ + PRPP + Quinolinate => CO2 + PPi + Nicotinate ribonucleotide | cytosol | 2.4.2.19 | bin34.fa_assembly.RAST.CDS.892_mRNA and bin34.fa_assembly.RAST.CDS.892 | -
rxn00076_c0: NAD+ phosphohydrolase | H2O + NAD => AMP + 2 H+ + Nicotinamide ribonucleotide | cytosol | 3.6.1.22, 3.6.1.9 | bin34.fa_assembly.RAST.CDS.2092_mRNA and bin34.fa_assembly.RAST.CDS.2092 | -
rxn00105_c0: ATP:nicotinamide-nucleotide adenylyltransferase | ATP + Nicotinamide ribonucleotide => NAD + PPi | cytosol | 2.7.7.18, 2.7.7.1 | bin34.fa_assembly.RAST.CDS.164 and bin34.fa_assembly.RAST.CDS.164_mRNA | -
rxn00077_c0: ATP:NAD+ 2'-phosphotransferase | ATP + NAD <=> NADP + ADP + H+ | cytosol | 2.7.1.23 | bin34.fa_assembly.RAST.CDS.687_mRNA and bin34.fa_assembly.RAST.CDS.687 | -
rxn00138_c0: deamido-NAD+:ammonia ligase (AMP-forming) | ATP + NH3 + Deamido-NAD => NAD + PPi + AMP + 2 H+ | cytosol | 6.3.1.5, 6.3.5.1 | bin34.fa_assembly.RAST.CDS.28_mRNA and bin34.fa_assembly.RAST.CDS.1987_mRNA and bin34.fa_assembly.RAST.CDS.28 and bin34.fa_assembly.RAST.CDS.1987 | -
rxn01265_c0: Nicotinate D-ribonucleotide:diphosphate phosphoribosyltransferase | PRPP + Niacin => PPi + Nicotinate ribonucleotide | cytosol | 2.4.2.11 | - | -

Genes: bin34.fa_assembly.RAST.CDS.892_mRNA, bin34.fa_assembly.RAST.CDS.892, bin34.fa_assembly.RAST.CDS.164, bin34.fa_assembly.RAST.CDS.164_mRNA, bin34.fa_assembly.RAST.CDS.2092_mRNA, bin34.fa_assembly.RAST.CDS.2092, bin34.fa_assembly.RAST.CDS.687_mRNA, bin34.fa_assembly.RAST.CDS.687, bin34.fa_assembly.RAST.CDS.28_mRNA, bin34.fa_assembly.RAST.CDS.1987_mRNA, bin34.fa_assembly.RAST.CDS.28, bin34.fa_assembly.RAST.CDS.1987